One subsystem of target_model_Cluster22_nrps (kaist-sbml/gem), a genome-scale metabolic model of an organism or community that the file does not name: 7 reactions and 22 genes.

reaction | equation | compartment | EC | gene rule | PMID
rxn07679 | H2O + trans-2-Enoyl-OPC8-CoA <-> 3-Hydroxy-OPC8-CoA | cytoplasm | - | SAP1_RS07250 or SAP1_RS12150 or SAP1_RS37175 or SAP1_RS06730 or SAP1_RS32015 or SAP1_RS04095 | -
rxn07678 | trans-2-Enoyl-OPC8-CoA + FADH2 <-> FAD + OPC8-CoA | cytoplasm | - | SAP1_RS19200 | -
rxn07682 | FADH2 + trans-2-Enoyl-OPC6-CoA <-> FAD + OPC6-CoA | cytoplasm | - | SAP1_RS19200 | -
rxn07649 | phosphatidylcholine + H2O <-> alpha-linolenate + 1-Acyl-sn-glycero-3-phosphocholine | cytoplasm | - | SAP1_RS29895 or SAP1_RS05900 or SAP1_RS17315 or SAP1_RS36460 or SAP1_RS11110 or SAP1_RS35725 or SAP1_RS20135 or SAP1_RS10390 or SAP1_RS37660 or SAP1_RS32870 or SAP1_RS10980 or SAP1_RS08710 or SAP1_RS18205 or SAP1_RS33890 or SAP1_RS26820 | -
rxn07683 | H2O + trans-2-Enoyl-OPC6-CoA <-> 3-Hydroxy-OPC6-CoA | cytoplasm | - | SAP1_RS07250 or SAP1_RS12150 or SAP1_RS37175 or SAP1_RS06730 or SAP1_RS32015 or SAP1_RS04095 | -
rxn07686 | trans-2-Enoyl-OPC4-CoA + FADH2 <-> FAD + OPC4-CoA | cytoplasm | - | SAP1_RS19200 | -
rxn07687 | trans-2-Enoyl-OPC4-CoA + H2O <-> 3-Hydroxy-OPC4-CoA | cytoplasm | - | SAP1_RS07250 or SAP1_RS12150 or SAP1_RS37175 or SAP1_RS06730 or SAP1_RS32015 or SAP1_RS04095 | -

Genes: SAP1_RS07250, SAP1_RS12150, SAP1_RS37175, SAP1_RS06730, SAP1_RS32015, SAP1_RS04095, SAP1_RS19200, SAP1_RS29895, SAP1_RS05900, SAP1_RS17315, SAP1_RS36460, SAP1_RS11110, SAP1_RS35725, SAP1_RS20135, SAP1_RS10390, SAP1_RS37660, SAP1_RS32870, SAP1_RS10980, SAP1_RS08710, SAP1_RS18205, SAP1_RS33890, SAP1_RS26820

Subsystem: alpha-Linolenic acid metabolism